One subsystem of Path2Models BMID000000141583, a genome-scale metabolic model of Helicobacter felis (strain ATCC 49179 / NCTC 12436 / CS1): 10 reactions and 12 genes.
The model assigns no subsystems; reactions are grouped by the KEGG pathway of their KEGG reaction, so a group may be only a fragment of its pathway. Arrows are two-way because the pipeline did not curate directions.

reaction | equation | compartment | EC | gene rule | PMID
ATP:FMN adenylyltransferase | H(+) + ATP + flavin mononucleotide <-> diphosphate(3-) + FAD | intracellular | 2.7.7.2 | HFELIS_RS05645 or MetaCyc_GHMC_1134_MONOMER | -
GTP 7,8-8,9-dihydrolase (diphosphate-forming) | 3 H2O + GTP <-> 2 H(+) + diphosphate(3-) + formate + 2,5-diamino-4-hydroxy-6-(5-phosphonatoribosylamino)pyrimidine(3-) | intracellular | 3.5.4.25 | HFELIS_RS02560 or ribA or MetaCyc_GHMC_514_MONOMER or MetaCyc_GHMC_558_MONOMER | -
2,5-Diamino-6-hydroxy-4-(5-phosphoribosylamino)-pyrimidine 2-aminohydrolase | H(+) + H2O + 2,5-diamino-4-hydroxy-6-(5-phosphonatoribosylamino)pyrimidine(3-) <-> NH4(+) + 5-amino-6-(5-phospho-D-ribosylamino)uracil | intracellular | 3.5.4.26 | HFELIS_RS05520 or MetaCyc_GHMC_1108_MONOMER | -
5-amino-6-(5-phosphoribitylamino)uracil:NADP+ 1'-oxidoreductase | H(+) + 5-amino-6-(5-phospho-D-ribosylamino)uracil + NADPH <-> 5-amino-6-(5-phospho-D-ribitylamino)uracil + NADP(+) | intracellular | 1.1.1.193 | HFELIS_RS05520 or MetaCyc_GHMC_1108_MONOMER | -
R07280 | 5-amino-6-(D-ribitylamino)uracil + phosphate <-> 5-amino-6-(5-phospho-D-ribitylamino)uracil + H2O | intracellular | 3.1.3.- | - | -
D-ribulose 5-phosphate formate-lyase (L-3,4-dihydroxybutan-2-one 4-phosphate-forming) | H(+) + 1-deoxy-L-glycero-tetrulose 4-phosphate + formate <-> D-ribulose 5-phosphate(2-) | intracellular | 4.1.99.12 | HFELIS_RS02560 or MetaCyc_GHMC_514_MONOMER | -
ATP:riboflavin 5'-phosphotransferase | H(+) + flavin mononucleotide + ADP <-> riboflavin + ATP | intracellular | 2.7.1.26 | HFELIS_RS05645 or MetaCyc_GHMC_1134_MONOMER | -
6,7-Dimethyl-8-(1-D-ribityl)lumazine:6,7-dimethyl-8-(1-D-ribityl)lumazine 2,3-butanediyltransferase | H(+) + riboflavin + 5-amino-6-(D-ribitylamino)uracil <-> H(+) + 2 6,7-dimethyl-8-(1-D-ribityl)lumazine | intracellular | 2.5.1.9 | ribE or MetaCyc_GHMC_754_MONOMER or MetaCyc_GHMC_773_MONOMER | -
5-amino-6-(D-ribitylamino)uracil butanedionetransferase | H(+) + 6,7-dimethyl-8-(1-D-ribityl)lumazine + 2 H2O + phosphate <-> H(+) + 1-deoxy-L-glycero-tetrulose 4-phosphate + 5-amino-6-(D-ribitylamino)uracil | intracellular | 2.5.1.78, 2.5.1.9 | ribH or MetaCyc_GHMC_754_MONOMER | -
CTP:riboflavin 5'-phosphotransferase | H(+) + CDP + flavin mononucleotide <-> riboflavin + CTP(3-) | intracellular | 2.7.1.161 | HFELIS_RS05645 | -

Genes: HFELIS_RS02560, MetaCyc_GHMC_514_MONOMER, HFELIS_RS05645, MetaCyc_GHMC_1134_MONOMER, ribA, MetaCyc_GHMC_558_MONOMER, HFELIS_RS05520, MetaCyc_GHMC_1108_MONOMER, ribH, MetaCyc_GHMC_754_MONOMER, ribE, MetaCyc_GHMC_773_MONOMER

Subsystem: Riboflavin metabolism